Fatty acid biosynthesis in Campylobacter coli 80352
Subsystem of AGORA2 Campylobacter coli 80352, a genome-scale metabolic model of Campylobacter coli 80352, version 2.01. It holds 3 reactions and 1 gene.

1. 3-Hydroxy-OPC4-CoA :NAD+ Oxidoreductase (HOPC4OR)
   3-Hydroxy-OPC4-CoA + Nicotinamide adenine dinucleotide <=> 3-Oxo-OPC4-CoA + proton + Nicotinamide adenine dinucleotide - reduced  (cytosol)
   Genes: WP_002792712.1

2. 3-Hydroxy-OPC6-CoA:NAD+ Oxidoreductase (HOPC6OR)
   3-Hydroxy-OPC6-CoA + Nicotinamide adenine dinucleotide <=> 3-Oxo-OPC6-CoA + proton + Nicotinamide adenine dinucleotide - reduced  (cytosol)
   Genes: WP_002792712.1

3. 3-Hydroxy-OPC8-CoA:NAD+ Oxidoreductase (HOPC8OR)
   3-Hydroxy-OPC8-CoA + Nicotinamide adenine dinucleotide <=> 3-Oxo-OPC8-CoA + proton + Nicotinamide adenine dinucleotide - reduced  (cytosol)
   Genes: WP_002792712.1